One subsystem of The Consensus Genome-Scale Metabolic Model of Yeast (laksherthanlife/model-frederick), a genome-scale metabolic model of Saccharomyces cerevisiae S288C: 33 reactions and 23 genes.

reaction | equation | compartment | EC | gene rule | PMID
aspartate kinase | ATP + L-aspartate -> 4-phospho-L-aspartate + ADP | cytoplasm | 2.7.2.4 | HOM3 | 9315655
aspartate-semialdehyde dehydrogenase | 4-phospho-L-aspartate + H+ + NADPH -> L-aspartate 4-semialdehyde + NADP(+) + phosphate | cytoplasm | 1.2.1.11 | HOM2 | 2570346
homoserine dehydrogenase (NADH) | H+ + L-aspartate 4-semialdehyde + NADH -> L-homoserine + NAD | cytoplasm | 1.1.1.3 | HOM6 | 8500624, 11341914
homoserine kinase | ATP + L-homoserine -> ADP + H+ + O-phospho-L-homoserine | cytoplasm | 2.7.1.39 | THR1 | 8973190
threonine synthase | H2O + O-phospho-L-homoserine -> L-threonine + phosphate | cytoplasm | 4.2.3.1 | THR4 | 8082795
L-threonine deaminase | L-threonine -> 2-oxobutanoate + ammonium | cytoplasm | 4.3.1.17, 4.3.1.19 | CHA1 | 1628804
threonine aldolase | L-threonine -> acetaldehyde + L-glycine | cytoplasm | 4.1.2.48 | GLY1 | 9151955
glycine hydroxymethyltransferase | L-serine + THF <-> 5,10-methylenetetrahydrofolate + H2O + L-glycine | cytoplasm | 2.1.2.1 | SHM2 | 8852837
homoserine dehydrogenase (NADP) | H+ + L-aspartate 4-semialdehyde + NADPH -> L-homoserine + NADP(+) | cytoplasm | 1.1.1.3 | HOM6 | 8500624
L-allo-threonine dehydrogenase | L-allothreonine + NADP(+) <-> H+ + L-2-amino-3-oxobutanoate + NADPH | cytoplasm | 1.1.1.381 | ORA1 [YMR226C] | 12535615
glycine C-acetyltransferase | coenzyme A + L-2-amino-3-oxobutanoate -> acetyl-CoA + L-glycine | cytoplasm | - | - | 3086094
L-2-amino-3-oxobutanoate decarboxylation (spontaneous) | H+ + L-2-amino-3-oxobutanoate -> aminoacetone + carbon dioxide | cytoplasm | - | - | -
Aminoacetone:oxygen oxidoreductase(deaminating)(flavin-containing) | aminoacetone + H2O + oxygen -> ammonium + hydrogen peroxide + methylglyoxal | cytoplasm | - | - | 3086094
L-serine dehydrogenase | L-serine + NADP(+) -> H+ + L-alpha-formylglycine + NADPH | cytoplasm | 1.1.1.381 | ORA1 [YMR226C] | 12535615
glycine hydroxymethyltransferase | L-serine + THF <-> 5,10-methylenetetrahydrofolate + H2O + L-glycine | mitochondrion | 2.1.2.1 | SHM1 | 22672422, 8852837
glycine cleavage system | L-glycine + NAD + THF -> 5,10-methylenetetrahydrofolate + ammonium + carbon dioxide + NADH | mitochondrion | 1.4.4.2, 1.8.1.4, 2.1.2.10 | GCV3 and GCV1 and LPD1 and GCV2 | - Closed in the default model.
glycine-cleavage complex (lipoamide) | H+ + L-glycine + lipoamide -> carbon dioxide + S(8)-aminomethyldihydrolipoamide | mitochondrion | 1.4.4.2, 1.8.1.4, 2.1.2.10 | GCV3 and GCV1 and LPD1 and GCV2 | -
glycine-cleavage system (lipoamide) | S(8)-aminomethyldihydrolipoamide + THF -> 5,10-methylenetetrahydrofolate + ammonium + dihydrolipoamide | mitochondrion | 1.4.4.2, 1.8.1.4, 2.1.2.10 | GCV3 and GCV1 and LPD1 and GCV2 | - Closed in the default model.
glycine-cleavage complex (lipoamide) | dihydrolipoamide + NAD -> H+ + lipoamide + NADH | mitochondrion | 1.2.4.2, 1.4.4.2, 1.8.1.4, 2.1.2.10, 2.3.1.61 | (GCV3 and GCV1 and LPD1 and GCV2) or (KGD2 and LPD1 and KGD1) | -
glycine-cleavage complex (lipoylprotein) | L-glycine + lipoylprotein -> carbon dioxide + S(8)-aminomethyldihydrolipoylprotein | mitochondrion | 1.4.4.2, 1.8.1.4, 2.1.2.10 | GCV3 and GCV1 and LPD1 and GCV2 | -
glycine-cleavage complex (lipoylprotein) | H+ + S(8)-aminomethyldihydrolipoylprotein + THF -> 5,10-methylenetetrahydrofolate + ammonium + dihydrolipoylprotein | mitochondrion | 1.4.4.2, 1.8.1.4, 2.1.2.10 | GCV3 and GCV1 and LPD1 and GCV2 | - Closed in the default model.
glycine-cleavage complex (lipoylprotein) | dihydrolipoylprotein + NAD -> H+ + lipoylprotein + NADH | mitochondrion | 1.4.4.2, 1.8.1.4, 2.1.2.10 | GCV3 and GCV1 and LPD1 and GCV2 | -
L-allo-threonine aldolase | L-allothreonine -> acetaldehyde + L-glycine | cytoplasm | 4.1.2.48 | GLY1 | 9151955
L-threonine deaminase | L-threonine -> 2-oxobutanoate + ammonium | mitochondrion | 4.3.1.19 | ILV1 | 3289762
phosphoglycerate dehydrogenase | 3-phosphonato-D-glycerate(3-) + NAD -> 3-phospho-hydroxypyruvate + H+ + NADH | cytoplasm | 1.1.1.399, 1.1.1.95 | SER3 or SER33 | 12525494
phosphoserine transaminase | 3-phospho-hydroxypyruvate + L-glutamate -> 2-oxoglutarate + 3-phospho-serine | cytoplasm | 2.6.1.52 | SER1 | 8017107
phosphoglycerate dehydrogenase | NAD + 2-hydroxyglutarate <-> 2-oxoglutarate + H+ + NADH | cytoplasm | 1.1.1.95 | SER33 or SER3 | -
phosphoserine phosphatase (L-serine) | 3-phospho-serine + H2O -> L-serine + phosphate | cytoplasm | 3.1.3.3 | SER2 | 1326413
cystathionine beta-synthase | L-homocysteine + L-serine -> H2O + L-cystathionine | cytoplasm | 4.2.1.22 | CYS4 | 10766767
L-serine deaminase | L-serine -> ammonium + pyruvate | cytoplasm | 4.3.1.17, 4.3.1.19 | CHA1 | 2194168
acid phosphatase / phosphotransferase | H2O + O-phospho-L-threonine -> L-threonine + phosphate | cytoplasm | 3.1.3.- | - | -
D-O-Phosphoserine phosphohydrolase | H2O + O-phosphonatooxy-D-serine(2-) <-> phosphate + D-Serine | cytoplasm | 3.1.3.3 | - | -
D-serine ammonia-lyase | D-Serine -> ammonium + pyruvate | cytoplasm | 4.3.1.18 | DSD1 | -

Genes: HOM3, HOM2, CYS4, GCV3, GCV1, LPD1, GCV2, SHM2, SHM1, KGD2, KGD1, HOM6, THR1, GLY1, ORA1, CHA1, ILV1, SER3, SER33, SER2, SER1, THR4, DSD1

Subsystem: Glycine, serine and threonine metabolism